Pentose phosphate pathway in Staphylococcus aureus subsp aureus 21342
Subsystem of AGORA2 Staphylococcus aureus subsp aureus 21342, a genome-scale metabolic model of Staphylococcus aureus subsp aureus 21342, version 2.01. It holds 20 reactions and 18 genes.

1. Deoxyribokinase, EC 2.7.1.15
   ATP + 2-deoxy-D-ribose -> 2-deoxy-D-ribose 5-phosphate(2-) + ADP + H+  (cytosol)
   Genes: SA21342_RS17155

2. 2-Deoxy-D-ribose-5-phosphate acetaldehyde-lyase, EC 4.1.2.4
   2-deoxy-D-ribose 5-phosphate(2-) <-> Acetaldehyde + Glyceraldehyde 3-phosphate  (cytosol)
   Genes: SA21342_RS05405

3. Transaldolase, EC 2.2.1.2
   Glyceraldehyde 3-phosphate + Sedoheptulose 7-phosphate <-> D-Erythrose 4-phosphate + D-Fructose 6-phosphate  (cytosol)
   Genes: 904772.3.192_41.peg

4. Sedoheptulose 1,7-bisphosphate D-glyceraldehyde-3-phosphate-lyase, EC 4.1.2.13
   Sedoheptulose 1,7-bisphosphate <-> Dihydroxyacetone phosphate + D-Erythrose 4-phosphate  (cytosol)
   Genes: SA21342_RS13055 or SA21342_RS10730

5. Transketolase, EC 2.2.1.1
   D-Erythrose 4-phosphate + D-xylulose 5-phosphate(2-) <-> D-Fructose 6-phosphate + Glyceraldehyde 3-phosphate  (cytosol)
   Genes: 904772.3.947_42.peg

6. Transketolase, EC 2.2.1.1
   alpha-D-Ribose 5-phosphate + D-xylulose 5-phosphate(2-) <-> Glyceraldehyde 3-phosphate + Sedoheptulose 7-phosphate  (cytosol)
   Genes: 904772.3.947_42.peg

7. ATPSedoheptulose 7-phosphate 1-phosphotransferase, EC 2.7.1.11
   ATP + Sedoheptulose 7-phosphate -> ADP + H+ + Sedoheptulose 1,7-bisphosphate  (cytosol)
   Genes: SA21342_RS14880

8. 2-Deoxy-D-Ribose 1-Phosphate 1, 5-Phosphomutase Ec:5.4.2.7
   2-Deoxy-D-ribose 1-phosphate <-> 2-deoxy-D-ribose 5-phosphate(2-)  (cytosol)
   Genes: SA21342_RS14170

9. glucose 6-phosphate dehydrogenase
   D-Glucose 6-phosphate + NADP+ -> 6-phospho-D-glucono-1,5-lactone + H+ + NADPH  (cytosol)
   Genes: SA21342_RS13665

10. 6-Phosphogluconolactonase, EC 3.1.1.31
   6-phospho-D-glucono-1,5-lactone + H2O -> 6-Phospho-D-gluconate + H+  (cytosol)
   Genes: 904772.3.358_32.peg

11. Phosphogluconate Dehydrogenase, EC 1.1.1.351, 1.1.1.44
   6-Phospho-D-gluconate + NADP+ -> CO2 + NADPH + D-ribulose 5-phosphate(2-)  (cytosol)
   Genes: 904772.3.1889_18.peg

12. Ribulose 5-Phosphate 3-Epimerase, EC 5.1.3.1
   D-ribulose 5-phosphate(2-) <-> D-xylulose 5-phosphate(2-)  (cytosol)
   Genes: SA21342_RS16605

13. Ribose-5-Phosphate Isomerase, EC 5.3.1.6
   alpha-D-Ribose 5-phosphate <-> D-ribulose 5-phosphate(2-)  (cytosol)
   Genes: SA21342_RS07825

14. gluconokinase, EC 2.7.1.12
   ATP + D-gluconate -> 6-Phospho-D-gluconate + ADP + H+  (cytosol)
   Genes: SA21342_RS09965

15. Phosphopentomutase, EC 5.4.2.-, 5.4.2.2, 5.4.2.7
   alpha-D-Ribose 1-phosphate <-> alpha-D-Ribose 5-phosphate  (cytosol)
   Genes: SA21342_RS14170

16. Phosphoribosylpyrophosphate Synthetase, EC 2.7.6.1
   ATP + alpha-D-Ribose 5-phosphate <-> AMP + H+ + 5-Phospho-alpha-D-ribose 1-diphosphate  (cytosol)
   Genes: SA21342_RS11655

17. Ribokinase, EC 2.7.1.15
   ATP + D-ribose -> ADP + H+ + alpha-D-Ribose 5-phosphate  (cytosol)
   Genes: SA21342_RS17155

18. D-Ribulokinase, EC 2.7.1.47
   ATP + D-ribulose -> ADP + H+ + D-ribulose 5-phosphate(2-)  (cytosol)
   Genes: SA21342_RS04835

19. L-ribulokinase (L-ribulose), EC 2.7.1.16
   ATP + L-Ribulose -> ADP + H+ + L-Ribulose 5-phosphate  (cytosol)
   Genes: SA21342_RS04835

20. Xylitol Dehydrogenase (D-Xyulose-Forming), EC 1.1.1.9
   NAD+ + xylitol <-> H+ + NADH + D-xylulose  (cytosol)
   Genes: SA21342_RS17080 or SA21342_RS14710

Genes: SA21342_RS17155, SA21342_RS05405, SA21342_RS13055, SA21342_RS10730, SA21342_RS13665, 904772.3.1889_18.peg, SA21342_RS09965, SA21342_RS14880, 904772.3.358_32.peg, SA21342_RS14170, SA21342_RS11655, SA21342_RS04835, SA21342_RS16605, SA21342_RS07825, 904772.3.192_41.peg, 904772.3.947_42.peg, SA21342_RS17080, SA21342_RS14710